A KEGG organism pathway
Organism: Borreliella burgdorferi B31 (Prokaryotes > Bacteria > Spirochaetota > Borreliella)
The steps and any description are KEGG's general ones. This genome's genes are matched to them by orthology.

## Reactions
* 3-Oxohexanoyl-CoA <=> Butanoyl-CoA + Acetyl-CoA. Acetyl-CoA + Butanoyl-CoA <=> CoA + 3-Oxohexanoyl-CoA (R01177, EC 2.3.1.9). Catalysed by acetyl-CoA C-acetyltransferase: BB_0109.
* Acetoacetyl-CoA <=> Acetyl-CoA. 2 Acetyl-CoA <=> CoA + Acetoacetyl-CoA (R00238, EC 2.3.1.9). Catalysed by acetyl-CoA C-acetyltransferase: BB_0109.
* Hexadecanoic acid <=> Palmitoyl-CoA. ATP + Hexadecanoic acid + CoA <=> AMP + Palmitoyl-CoA + Diphosphate (R01280, EC 6.2.1.3). Catalysed by long-chain-fatty-acid---CoA ligase: BB_0593, BB_0137.

Name of this pathway: Fatty acid degradation - Borreliella burgdorferi B31
KEGG pathway bbu00071
Class: Metabolism > Lipid metabolism

## Modules complete in this genome
* beta-Oxidation, acyl-CoA synthesis (M00086)
